Path2Models BMID000000141204: Starch and sucrose metabolism
Organism: Staphylococcus epidermidis (strain ATCC 35984 / RP62A)
14 reactions and 16 genes.
The model assigns no subsystems; reactions are grouped by the KEGG pathway of their KEGG reaction, so a group may be only a fragment of its pathway. Arrows are two-way because the pipeline did not curate directions.

1. alpha-D-Glucose 6-phosphate ketol-isomerase, EC 5.3.1.9
   beta-D-fructofuranose 6-phosphate(2-) <-> alpha-D-glucose 6-phosphate(2-)  (intracellular)
   Genes: SERP0550 or MetaCyc_GJJB_573_MONOMER

2. alpha-D-Glucose 1-phosphate 1,6-phosphomutase, EC 5.4.2.10, 5.4.2.2, 5.4.2.5, 5.4.2.6, 5.4.2.8
   alpha-D-glucose 6-phosphate(2-) <-> alpha-D-glucose 1-phosphate(2-)  (intracellular)
   Genes: SERP2055 or MetaCyc_GJJB_2132_MONOMER

3. UTP:alpha-D-glucose-1-phosphate uridylyltransferase, EC 2.7.7.9
   H(+) + diphosphate(3-) + UDP-D-glucose(2-) <-> H(+) + UTP (3-) + alpha-D-glucose 1-phosphate(2-)  (intracellular)
   Genes: SERP2056 or MetaCyc_GJJB_1848_MONOMER or MetaCyc_GJJB_2133_MONOMER

4. ATP:alpha-D-glucose 6-phosphotransferase, EC 2.7.1.1, 2.7.1.2
   H(+) + alpha-D-glucose 6-phosphate(2-) + ADP <-> ATP + alpha-D-glucose  (intracellular)
   Genes: SERP1112

5. sucrose alpha-glucohydrolase, EC 3.2.1.20, 3.2.1.21, 3.2.1.22, 3.2.1.26, 3.2.1.48
   sucrose + H2O <-> beta-D-fructofuranose + alpha-D-glucose  (intracellular)
   Genes: SERP1070 or SERP1495 or MetaCyc_GJJB_1559_MONOMER

6. maltose glucohydrolase, EC 3.2.1.20
   maltose + H2O <-> 2 alpha-D-glucose  (intracellular)
   Genes: SERP1070

7. alpha-D-Glucose 6-phosphate phosphohydrolase, EC 3.1.3.9
   H2O + alpha-D-glucose 6-phosphate(2-) <-> phosphate + alpha-D-glucose  (intracellular)
   Genes: SERP1112

8. ATP:D-fructose 6-phosphotransferase, EC 2.7.1.1, 2.7.1.4
   H(+) + ADP + beta-D-fructofuranose 6-phosphate(2-) <-> beta-D-fructofuranose + ATP  (intracellular)
   Genes: SERP1494 or MetaCyc_GJJB_1558_MONOMER

9. Sucrose 6-phosphate fructohydrolase, EC 3.2.1.26, 3.2.1.-
   H2O + Sucrose 6-phosphate <-> beta-D-fructofuranose + alpha-D-glucose 6-phosphate(2-)  (intracellular)
   Genes: SERP1495

10. protein-Npi-phospho-L-histidine:sugar phosphotransferase, EC 2.7.1.69
   2 H(+) + Sucrose 6-phosphate + Protein histidine <-> sucrose + Protein N(pi)-phospho-L-histidine  (intracellular)
   Genes: SERP1900 or SERP1968

11. R02780, EC 2.7.1.69
   2 H(+) + alpha,alpha-trehalose 6-phosphate(2-) + Protein histidine <-> alpha,alpha-trehalose + Protein N(pi)-phospho-L-histidine  (intracellular)
   Genes: SERP0998

12. Protein-N(pai)-phosphohistidine:sugar N(pai)-phosphotransferase, EC 2.7.1.69
   2 H(+) + maltose 6'-phosphate(2-) + Protein histidine <-> maltose + Protein N(pi)-phospho-L-histidine  (intracellular)
   Genes: SERP0998

13. 1,4-alpha-D-Glucan:1,4-alpha-D-glucan 4-alpha-D-glycosyltransferase, EC 2.4.1.25
   maltose <-> D-glucopyranose + linear maltodextrin  (intracellular)
   Genes: SERP1070

14. beta-D-Glucose 1-phosphate 1,6-phosphomutase, EC 5.4.2.6
   beta-D-glucose 1-phosphate(2-) <-> beta-D-glucose 6-phosphate(2-)  (intracellular)